One subsystem of Mada85 (Talon-Jost/SynCom), a genome-scale metabolic model of an organism or community that the file does not name: 4 reactions and 2 genes.

1. 10-Formyltetrahydrofolate:L-glutamate ligase (ADP-forming), EC 6.3.2.17
   ATP + L-Glutamate + 10-Formyltetrahydrofolate => Phosphate + H+ + ADP + 10-Formyl-THF-L-glutamate  (cytosol)
   Genes: gnl_DSMZ_unitig_0_quiver_consensus_2135507_2134197

2. 2-amino-4-hydroxy-6-hydroxymethyl-7,8-dihydropteridine:4-aminobenzoate 2-amino-4-hydroxydihydropteridine-6-methenyltransferase, EC 2.5.1.15
   ABEE + 6-hydroxymethyl dihydropterin => H2O + Dihydropteroate  (cytosol)
   Genes: gnl_DSMZ_unitig_0_quiver_consensus_51975_52811

3. 7,8-dihydropteroate:L-glutamate ligase (ADP-forming), EC 6.3.2.17
   ATP + L-Glutamate + Dihydropteroate => Phosphate + H+ + ADP + Dihydrofolate  (cytosol)
   Genes: gnl_DSMZ_unitig_0_quiver_consensus_2135507_2134197

4. 2-amino-4-hydroxy-6-hydroxymethyl-7,8-dihydropteridine-diphosphate:4-aminobenzoate 2-amino-4-hydroxydihydropteridine-6-methenyltransferase, EC 2.5.1.15
   ABEE + 2-Amino-4-hydroxy-6-hydroxymethyl-7-8-dihydropteridinediphosphate => PPi + H+ + Dihydropteroate  (cytosol)
   Genes: gnl_DSMZ_unitig_0_quiver_consensus_51975_52811

Subsystem: tetrahydrofolate biosynthesis II